Pathway: Pentose phosphate pathway - Geobacillus sp. LC300
KEGG pathway gel00030
Organism: Geobacillus sp. LC300 (Prokaryotes > Bacteria > Bacilli > Geobacillus)
Projected from a reference pathway through KEGG orthologs, so not all of it need apply to this organism.
Only part of this genome's gene assignments is listed here.
Class: Metabolism > Carbohydrate metabolism

The pentose phosphate pathway is a process of glucose turnover that produces NADPH as reducing equivalents and pentoses as essential parts of nucleotides. There are two different phases in the pathway. One is irreversible oxidative phase in which glucose-6P is converted to ribulose-5P by oxidative decarboxylation, and NADPH is generated. The other is reversible non-oxidative phase in which phosphorylated sugars are interconverted to generate xylulose-5P, ribulose-5P, and ribose-5P. Phosphoribosyl pyrophosphate (PRPP) formed from ribose-5P is an activated compound used in the biosynthesis of histidine and purine/pyrimidine nucleotides. This pathway map also shows the Entner-Doudoroff pathway where 6-P-gluconate is dehydrated and then cleaved into pyruvate and glyceraldehyde-3P.

## Pentose phosphate pathway, non-oxidative phase, fructose-6P => ribose-5P (module M00007, complete in this genome)
(1) D-Fructose 6-phosphate + D-Glyceraldehyde 3-phosphate <=> D-Erythrose 4-phosphate + D-Xylulose 5-phosphate (R01067, EC 2.2.1.1). Catalysed by transketolase: IB49_16905.
(2) D-Erythrose 4-phosphate + D-Fructose 6-phosphate <=> Sedoheptulose 7-phosphate + D-Glyceraldehyde 3-phosphate. Sedoheptulose 7-phosphate + D-Glyceraldehyde 3-phosphate <=> D-Erythrose 4-phosphate + D-Fructose 6-phosphate (R08575, EC 2.2.1.2). Catalysed by transaldolase: IB49_09480.
(3) Sedoheptulose 7-phosphate + D-Glyceraldehyde 3-phosphate <=> D-Ribose 5-phosphate + D-Xylulose 5-phosphate (R01641, EC 2.2.1.1). Catalysed by transketolase: IB49_16905.
(4) D-Xylulose 5-phosphate <=> D-Ribulose 5-phosphate. D-Ribulose 5-phosphate <=> D-Xylulose 5-phosphate (R01529, EC 5.1.3.1). Catalysed by ribulose-phosphate 3-epimerase: IB49_16120.
(5) D-Ribulose 5-phosphate <=> D-Ribose 5-phosphate. D-Ribose 5-phosphate <=> D-Ribulose 5-phosphate (R01056, EC 5.3.1.6). Catalysed by ribose 5-phosphate isomerase B: IB49_09400.

## Formaldehyde assimilation, ribulose monophosphate pathway (module M00345, complete in this genome)
(1) D-Ribulose 5-phosphate + Formaldehyde <=> D-arabino-Hex-3-ulose 6-phosphate (R05338, EC 4.1.2.43). Catalysed by 3-hexulose-6-phosphate synthase: IB49_02240.
(2) D-arabino-Hex-3-ulose 6-phosphate <=> D-Fructose 6-phosphate (R05339, EC 5.3.1.27). Catalysed by 6-phospho-3-hexuloisomerase: IB49_01650, IB49_02235.
(3) D-Fructose 6-phosphate => D-Fructose 1,6-bisphosphate. ATP + D-Fructose 6-phosphate <=> ADP + D-Fructose 1,6-bisphosphate (R00756, EC 2.7.1.11). Catalysed by 6-phosphofructokinase 1: IB49_05585.
(4) D-Fructose 1,6-bisphosphate <=> D-Glyceraldehyde 3-phosphate. D-Fructose 1,6-bisphosphate <=> Glycerone phosphate + D-Glyceraldehyde 3-phosphate (R01068, EC 4.1.2.13). Catalysed by fructose-bisphosphate aldolase, class II: IB49_09485.

## Pentose phosphate pathway (Pentose phosphate cycle) (module M00004, partly present)
(1) beta-D-Glucose 6-phosphate => D-Glucono-1,5-lactone 6-phosphate. beta-D-Glucose 6-phosphate + NADP+ <=> D-Glucono-1,5-lactone 6-phosphate + NADPH + H+ (R02736, EC 1.1.1.363, 1.1.1.49). Catalysed by glucose-6-phosphate 1-dehydrogenase: IB49_02200, IB49_03475. Alternatively: beta-D-Glucose 6-phosphate + NAD+ <=> D-Glucono-1,5-lactone 6-phosphate + NADH + H+ (R10907, EC 1.1.1.363). Catalysed by glucose-6-phosphate 1-dehydrogenase: IB49_02200, IB49_03475.
(2) D-Glucono-1,5-lactone 6-phosphate => 6-Phospho-D-gluconate. Reaction R02035.
(3) 6-Phospho-D-gluconate => D-Ribulose 5-phosphate. 6-Phospho-D-gluconate + NADP+ <=> D-Ribulose 5-phosphate + CO2 + NADPH + H+ (R01528, EC 1.1.1.44). Catalysed by 6-phosphogluconate dehydrogenase: IB49_02195, IB49_03505. Alternatively: 6-Phospho-D-gluconate + NAD+ <=> D-Ribulose 5-phosphate + CO2 + NADH + H+ (R10221, EC 1.1.1.343). Catalysed by 6-phosphogluconate dehydrogenase: IB49_02195, IB49_03505.
(4) D-Ribulose 5-phosphate <=> D-Xylulose 5-phosphate. Reaction R01529 (IB49_16120), as in step 4 of module M00007.
(5) From the product of step 3: D-Ribulose 5-phosphate <=> D-Ribose 5-phosphate. Reaction R01056 (IB49_09400), as in step 5 of module M00007.
(6) D-Ribose 5-phosphate + D-Xylulose 5-phosphate <=> Sedoheptulose 7-phosphate + D-Glyceraldehyde 3-phosphate. Reaction R01641 (IB49_16905), as in step 3 of module M00007.
(7) Sedoheptulose 7-phosphate + D-Glyceraldehyde 3-phosphate <=> D-Erythrose 4-phosphate + D-Fructose 6-phosphate. Reaction R08575 (IB49_09480), as in step 2 of module M00007.
(8) D-Erythrose 4-phosphate + D-Xylulose 5-phosphate <=> D-Fructose 6-phosphate + D-Glyceraldehyde 3-phosphate. Reaction R01067 (IB49_16905), as in step 1 of module M00007.
(9) D-Fructose 6-phosphate <=> alpha-D-Glucose 6-phosphate. alpha-D-Glucose 6-phosphate <=> D-Fructose 6-phosphate (R13199, EC 5.3.1.9). Catalysed by glucose-6-phosphate isomerase: IB49_02190, IB49_06610.
(10) alpha-D-Glucose 6-phosphate <=> beta-D-Glucose 6-phosphate (R02739, EC 5.3.1.9). Catalysed by glucose-6-phosphate isomerase: IB49_02190, IB49_06610.

## Further reactions
2-Dehydro-3-deoxy-6-phospho-D-gluconate <=> D-Glyceraldehyde 3-phosphate + Pyruvate (R05605, EC 4.1.2.14). Catalysed by 2-dehydro-3-deoxyphosphogluconate aldolase / (4S)-4-hydroxy-2-oxoglutarate aldolase: IB49_01635.
D-Ribose 5-phosphate <=> 5-Phospho-alpha-D-ribose 1-diphosphate. ATP + D-Ribose 5-phosphate <=> AMP + 5-Phospho-alpha-D-ribose 1-diphosphate (R01049, EC 2.7.6.1). Catalysed by ribose-phosphate pyrophosphokinase: IB49_10425.
2-Dehydro-3-deoxy-D-gluconate => 2-Dehydro-3-deoxy-6-phospho-D-gluconate. ATP + 2-Dehydro-3-deoxy-D-gluconate <=> ADP + 2-Dehydro-3-deoxy-6-phospho-D-gluconate (R01541, EC 2.7.1.45). Catalysed by 2-dehydro-3-deoxygluconokinase: IB49_01640.
D-Fructose 1,6-bisphosphate => D-Fructose 6-phosphate. D-Fructose 1,6-bisphosphate + H2O <=> D-Fructose 6-phosphate + Orthophosphate (R00762, EC 3.1.3.11). Catalysed by fructose-1,6-bisphosphatase II: glpX (IB49_09470).
alpha-D-Glucose 6-phosphate <=> beta-D-Fructose 6-phosphate (R02740, EC 5.3.1.9). Catalysed by glucose-6-phosphate isomerase: IB49_02190, IB49_06610.
D-Ribose <=> D-Ribose 5-phosphate. ATP + D-Ribose <=> ADP + D-Ribose 5-phosphate (R01051, EC 2.7.1.15). Catalysed by ribokinase: IB49_08685.
alpha-D-Ribose 1-phosphate <=> D-Ribose 5-phosphate (R01057, EC 5.4.2.2, 5.4.2.7). Catalysed by phosphoglucomutase: IB49_09085, IB49_13260; phosphopentomutase: IB49_03370; phosphomannomutase / phosphoglucomutase: IB49_12195.
2-Deoxy-D-ribose 1-phosphate <=> 2-Deoxy-D-ribose 5-phosphate (R02749, EC 5.4.2.7). Catalysed by phosphopentomutase: IB49_03370.
2-Deoxy-D-ribose 5-phosphate <=> D-Glyceraldehyde 3-phosphate. 2-Deoxy-D-ribose 5-phosphate <=> D-Glyceraldehyde 3-phosphate + Acetaldehyde (R01066, EC 4.1.2.4). Catalysed by deoxyribose-phosphate aldolase: IB49_04300.
Deoxyribose <=> 2-Deoxy-D-ribose 5-phosphate. 2-Deoxy-D-ribose 5-phosphate + ADP <=> Deoxyribose + ATP (R02750, EC 2.7.1.15). Catalysed by ribokinase: IB49_08685.

## Modules complete in this genome
Formaldehyde assimilation, ribulose monophosphate pathway (M00345)
PRPP biosynthesis, ribose-5P => PRPP (M00005)
Pentose phosphate pathway, non-oxidative phase, fructose-6P => ribose-5P (M00007)
